biomass reaction in Arabidopsis thaliana
Subsystem of Arnold2014_M_Cntl (HAHerrmann/FluxSamplingCol0Fum2), a genome-scale metabolic model of Arabidopsis thaliana. It holds 4 reactions.

- Glutamate + Asparagine + Serine + Threonine + Glycine + Arginine + Valine + Alanine + Cysteine + Proline + Aspartate + Tyrosine + Histidine + Leucine + Phenylalanine + Glutamine + Methionine + Tryptophan + Lysine + Isoleucine → in the cytosol. Amino acid composition, no gene assigned.
- 0.15305 GABA, 4-Aminobutyrate [cytosol] + 61.8204 Asparagine [cytosol] + 207.461 Alanine [cytosol] + 59.6508 Phenylalanine [cytosol] + 131.213 Valine [cytosol] + 14.6073 Ornithine [chloroplast] + 227.347 Starch, X+2 glucose units [chloroplast] + 30.3798 Methionine [cytosol] + 15.0859 Tryptophan [cytosol] + 64.1977 Arginine [cytosol] + 0.61307 Uridine triphosphate [cytosol] + 1.30199 Succinate [mitochondrion] + 96.8832 Proline [cytosol] + 245.77 Glycine [cytosol] + 0.31189 Shikimate [chloroplast] + 0.37141 2-Deoxyguanosine 5-triphosphate [cytosol] + 0.40478 Guanosine triphosphate [cytosol] + 0.69281 2-Deoxythymidine 5-triphosphate [cytosol] + 77.5839 Fumarate [mitochondrion] + 363.883 Cellulose, 2 repeat units [cytosol] + 45.7267 Glutamine [cytosol] + 90.6841 Aspartate [cytosol] + 103.376 Glutamate [cytosol] + 14.7742 Fructose [cytosol] + 125.429 Threonine [cytosol] + 92.8976 Lysine [cytosol] + 33.8494 Glucose [cytosol] + 1.15818 Trehalose [cytosol] + 0.68091 2-Deoxyadenosine 5-triphosphate [cytosol] + 0.58559 ATP [cytosol] + 132.782 Serine [cytosol] + 779.97 Malonyl-acyl-carrier-protein [chloroplast] + 42.3346 Tyrosine [cytosol] + 0.49638 Cytidine triphosphate [cytosol] + 5.53164 Urea [mitochondrion] + 45.3982 Sucrose [cytosol] + 27.9121 Cysteine [cytosol] + 38.112 Malate [mitochondrion] + 80.5717 Isoleucine [cytosol] + 0.40366 2-Deoxycytidine 5-triphosphate [cytosol] + 2.27742 Maltose [cytosol] + 142.422 Leucine [cytosol] + 29.8197 Histidine [cytosol] → 779.97 Acyl-carrier protein [chloroplast] + 2673.89 H+, proton [chloroplast]. Carbon limiting biomass, no gene assigned.
- 0.58323 GABA, 4-Aminobutyrate [cytosol] + 110.85 Asparagine [cytosol] + 351.016 Alanine [cytosol] + 101.656 Phenylalanine [cytosol] + 222.618 Valine [cytosol] + 9.64682 Ornithine [chloroplast] + 335.543 Starch, X+2 glucose units [chloroplast] + 51.8182 Methionine [cytosol] + 26.6481 Tryptophan [cytosol] + 142.535 Arginine [cytosol] + 0.65 Uridine triphosphate [cytosol] + 1.62992 Succinate [mitochondrion] + 164.003 Proline [cytosol] + 415.158 Glycine [cytosol] + 0.19059 Shikimate [chloroplast] + 0.39378 2-Deoxyguanosine 5-triphosphate [cytosol] + 0.42916 Guanosine triphosphate [cytosol] + 0.73455 2-Deoxythymidine 5-triphosphate [cytosol] + 11.5874 Fumarate [mitochondrion] + 363.883 Cellulose, 2 repeat units [cytosol] + 84.1204 Glutamine [cytosol] + 154.489 Aspartate [cytosol] + 176.895 Glutamate [cytosol] + 10.6691 Fructose [cytosol] + 204.616 Threonine [cytosol] + 159.107 Lysine [cytosol] + 23.5392 Glucose [cytosol] + 2.82436 Trehalose [cytosol] + 0.72193 2-Deoxyadenosine 5-triphosphate [cytosol] + 0.62086 ATP [cytosol] + 224.023 Serine [cytosol] + 826.957 Malonyl-acyl-carrier-protein [chloroplast] + 71.7365 Tyrosine [cytosol] + 0.52628 Cytidine triphosphate [cytosol] + 10.3653 Urea [mitochondrion] + 87.0151 Sucrose [cytosol] + 47.3624 Cysteine [cytosol] + 10.8986 Malate [mitochondrion] + 136.842 Isoleucine [cytosol] + 0.42798 2-Deoxycytidine 5-triphosphate [cytosol] + 5.37965 Maltose [cytosol] + 241.743 Leucine [cytosol] + 50.5994 Histidine [cytosol] → 826.957 Acyl-carrier protein [chloroplast] + 5581.92 H+, proton [chloroplast]. Nitrogen limiting biomass, no gene assigned.
- 0.09401 GABA, 4-Aminobutyrate [cytosol] + 70.5431 Asparagine [cytosol] + 230.671 Alanine [cytosol] + 66.6617 Phenylalanine [cytosol] + 146.269 Valine [cytosol] + 1.58654 Ornithine [chloroplast] + 294.862 Starch, X+2 glucose units [chloroplast] + 33.615 Methionine [cytosol] + 16.871 Tryptophan [cytosol] + 74.6825 Arginine [cytosol] + 0.61307 Uridine triphosphate [cytosol] + 0.98709 Succinate [mitochondrion] + 108.037 Proline [cytosol] + 273.483 Glycine [cytosol] + 0.37924 Shikimate [chloroplast] + 0.37141 2-Deoxyguanosine 5-triphosphate [cytosol] + 0.40478 Guanosine triphosphate [cytosol] + 0.69281 2-Deoxythymidine 5-triphosphate [cytosol] + 67.2073 Fumarate [mitochondrion] + 363.883 Cellulose, 2 repeat units [cytosol] + 51.2643 Glutamine [cytosol] + 101.038 Aspartate [cytosol] + 116.394 Glutamate [cytosol] + 12.0349 Fructose [cytosol] + 136.683 Threonine [cytosol] + 103.594 Lysine [cytosol] + 18.4787 Glucose [cytosol] + 0.57736 Trehalose [cytosol] + 0.68091 2-Deoxyadenosine 5-triphosphate [cytosol] + 0.58559 ATP [cytosol] + 147.499 Serine [cytosol] + 779.97 Malonyl-acyl-carrier-protein [chloroplast] + 47.0292 Tyrosine [cytosol] + 0.49638 Cytidine triphosphate [cytosol] + 2.84043 Urea [mitochondrion] + 30.6684 Sucrose [cytosol] + 31.1176 Cysteine [cytosol] + 50.9964 Malate [mitochondrion] + 89.8269 Isoleucine [cytosol] + 0.40366 2-Deoxycytidine 5-triphosphate [cytosol] + 2.60958 Maltose [cytosol] + 158.771 Leucine [cytosol] + 33.2443 Histidine [cytosol] → 779.97 Acyl-carrier protein [chloroplast] + 3125.54 H+, proton [chloroplast]. Light limiting biomass, no gene assigned.